Pathway: Sulfur cycle - Colwellia sp. PAMC 21821
KEGG pathway colw01320
Organism: Colwellia sp. PAMC 21821 (Prokaryotes > Bacteria > other Gammaproteobacteria > Colwellia)
Derived from the reference map by orthology, which does not show that the pathway is active here.
Class: Pathway map

Assimilatory sulfate reduction, sulfate => H2S (module M00176, complete in this genome):
1) Sulfate => Adenylyl sulfate. ATP + Sulfate <=> Diphosphate + Adenylyl sulfate (R00529, EC 2.7.7.4). Catalysed by sulfate adenylyltransferase subunit 1: A3Q33_04175; sulfate adenylyltransferase subunit 2: A3Q33_04180.
2) Adenylyl sulfate => 3'-Phosphoadenylyl sulfate. ATP + Adenylyl sulfate <=> ADP + 3'-Phosphoadenylyl sulfate (R00509, EC 2.7.1.25). Catalysed by adenylylsulfate kinase: A3Q33_04165.
3) 3'-Phosphoadenylyl sulfate => Sulfite. Thioredoxin + 3'-Phosphoadenylyl sulfate <=> Thioredoxin disulfide + Sulfite + Adenosine 3',5'-bisphosphate (R02021, EC 1.8.4.8). Catalysed by phosphoadenosine phosphosulfate reductase: A3Q33_10980.
4) Sulfite => Hydrogen sulfide. Hydrogen sulfide + 3 NADP+ + 3 H2O <=> Sulfite + 3 NADPH + 3 H+ (R00858, EC 1.8.1.2). Catalysed by sulfite reductase (NADPH) flavoprotein alpha-component: A3Q33_10970; sulfite reductase (NADPH) hemoprotein beta-component: A3Q33_10975.

Further reactions:
* Hydrogen sulfide => L-Cysteine. O-Acetyl-L-serine + Hydrogen sulfide <=> L-Cysteine + Acetate (R00897, EC 2.5.1.47). Catalysed by cysteine synthase: A3Q33_20405.

Modules complete in this genome:
* Cysteine biosynthesis, serine => cysteine (M00021)
* Assimilatory sulfate reduction, sulfate => H2S (M00176)
